2-Oxocarboxylic acid metabolism - Anaplasma marginale St. Maries
KEGG pathway ama01210
Organism: Anaplasma marginale St. Maries (Prokaryotes > Bacteria > Alphaproteobacteria > Anaplasma)
The steps and any description are KEGG's general ones. This genome's genes are matched to them by orthology.
Class: Pathway map

2-Oxocarboxylic acids, also called 2-oxo acids and alpha-keto acids, are the most elementary set of metabolites that includes pyruvate (2-oxopropanoate), 2-oxobutanoate, oxaloacetate (2-oxosuccinate) and 2-oxoglutarate. This diagram illustrates the architecture of chain extension and modification reaction modules for 2-oxocarboxylic acids. The chain extension module RM001 is a tricarboxylic pathway where acetyl-CoA derived carbon is used to extend the chain length by one. The chain modification modules RM002 (including RM032) and RM033, together with a reductive amination step (RC00006 or RC00036), generate basic and branched-chain amino acids, respectively. The modification module RM030 is used in the biosynthesis of glucosinolates, a class of plant secondary metabolites, for conversion to oxime followed by addition of thio-glucose moiety. Furthermore, the chain extension from 2-oxoadipate to 2-oxosuberate is followed by coenzyme B biosynthesis in methonogenic archaea.

## Citrate cycle, first carbon oxidation, oxaloacetate => 2-oxoglutarate (module M00010, complete in this genome)
1) Oxaloacetate + Acetyl-CoA => Citrate. Citrate + CoA <=> Acetyl-CoA + H2O + Oxaloacetate (R00351, EC 2.3.3.1). Catalysed by citrate synthase: gltA (AM1187).
2) Citrate => Isocitrate. Citrate <=> cis-Aconitate + H2O (R01325, EC 4.2.1.3). Catalysed by aconitate hydratase A / 2-methylisocitrate dehydratase: acnA (AM1032). Then: Isocitrate <=> cis-Aconitate + H2O (R01900, EC 4.2.1.3). Catalysed by aconitate hydratase A / 2-methylisocitrate dehydratase: acnA. Alternatively: Citrate <=> Isocitrate (R01324, EC 4.2.1.3). Catalysed by aconitate hydratase A / 2-methylisocitrate dehydratase: acnA.
3) Isocitrate => 2-Oxoglutarate. Isocitrate + NADP+ <=> Oxalosuccinate + NADPH + H+ (R01899, EC 1.1.1.42). Catalysed by isocitrate dehydrogenase: icd (AM1131). Then: Oxalosuccinate <=> 2-Oxoglutarate + CO2 (R00268, EC 1.1.1.42). Catalysed by isocitrate dehydrogenase: icd. Alternatively: Isocitrate + NADP+ <=> 2-Oxoglutarate + CO2 + NADPH + H+ (R00267, EC 1.1.1.42). Catalysed by isocitrate dehydrogenase: icd.

## Further reactions
(S)-2-Acetolactate <=> 3-Hydroxy-3-methyl-2-oxobutanoic acid (R05071, EC 1.1.1.86). Catalysed by ketol-acid reductoisomerase: ilvC (AM1310).
3-Hydroxy-3-methyl-2-oxobutanoic acid => (R)-2,3-Dihydroxy-3-methylbutanoate. (R)-2,3-Dihydroxy-3-methylbutanoate + NADP+ <=> 3-Hydroxy-3-methyl-2-oxobutanoic acid + NADPH + H+ (R04440, EC 1.1.1.86). Catalysed by ketol-acid reductoisomerase: ilvC.
(S)-2-Aceto-2-hydroxybutanoate <=> (R)-3-Hydroxy-3-methyl-2-oxopentanoate (R05069, EC 1.1.1.86). Catalysed by ketol-acid reductoisomerase: ilvC.
(R)-3-Hydroxy-3-methyl-2-oxopentanoate => (R)-2,3-Dihydroxy-3-methylpentanoate. (R)-2,3-Dihydroxy-3-methylpentanoate + NADP+ <=> (R)-3-Hydroxy-3-methyl-2-oxopentanoate + NADPH + H+ (R05068, EC 1.1.1.86). Catalysed by ketol-acid reductoisomerase: ilvC.
N-Acetyl-L-glutamate => N-Acetyl-L-glutamate 5-phosphate. ATP + N-Acetyl-L-glutamate <=> ADP + N-Acetyl-L-glutamate 5-phosphate (R02649, EC 2.7.2.8). Catalysed by acetylglutamate kinase: agk (AM763).
N-Acetyl-L-glutamate 5-semialdehyde => N-Acetylornithine. N-Acetylornithine + 2-Oxoglutarate <=> N-Acetyl-L-glutamate 5-semialdehyde + L-Glutamate (R02283, EC 2.6.1.11). Catalysed by acetylornithine/N-succinyldiaminopimelate aminotransferase: argD (AM326).
L-Aspartate => 4-Phospho-L-aspartate. ATP + L-Aspartate <=> ADP + 4-Phospho-L-aspartate (R00480, EC 2.7.2.4). Catalysed by aspartate kinase: lysC (AM1005).
4-Phospho-L-aspartate => L-Aspartate 4-semialdehyde. L-Aspartate 4-semialdehyde + Orthophosphate + NADP+ <=> 4-Phospho-L-aspartate + NADPH + H+ (R02291, EC 1.2.1.11). Catalysed by aspartate-semialdehyde dehydrogenase: asd (AM1277).
Links 2-Oxoglutarate + L-Phenylalanine and L-Glutamate + Phenylpyruvate. L-Phenylalanine + 2-Oxoglutarate <=> Phenylpyruvate + L-Glutamate (R00694, EC 2.6.1.1). Catalysed by aspartate aminotransferase: aatA (AM514), aatA (AM515).
Links 2-Oxoglutarate + L-Tyrosine and L-Glutamate + 3-(4-Hydroxyphenyl)pyruvate. L-Tyrosine + 2-Oxoglutarate <=> 3-(4-Hydroxyphenyl)pyruvate + L-Glutamate (R00734, EC 2.6.1.1). Catalysed by aspartate aminotransferase: aatA.
2-Oxoglutarate => Succinyl-CoA. 2-Oxoglutarate + CoA + NAD+ <=> Succinyl-CoA + CO2 + NADH + H+ (R08549, EC 1.2.1.105). Catalysed by 2-oxoglutarate dehydrogenase E1 component: sucA (AM405); dihydrolipoyl dehydrogenase: gor (AM215), lpdA (AM797); 2-oxoglutarate dehydrogenase E2 component (dihydrolipoamide succinyltransferase): sucB (AM1087).
2-Oxoadipate => Glutaryl-CoA. 2-Oxoadipate + CoA + NAD+ <=> Glutaryl-CoA + CO2 + NADH + H+ (R01933, EC 1.2.1.-). Catalysed by dihydrolipoyl dehydrogenase: gor, lpdA; 2-oxoglutarate dehydrogenase E2 component (dihydrolipoamide succinyltransferase): sucB.
Pyruvate => Acetyl-CoA. Pyruvate + CoA + NAD+ <=> Acetyl-CoA + CO2 + NADH + H+ (R00209, EC 1.2.1.104). Catalysed by pyruvate dehydrogenase E1 component subunit alpha: pdhA (AM101); pyruvate dehydrogenase E1 component subunit beta: pdhB (AM1351); dihydrolipoyl dehydrogenase: gor, lpdA; pyruvate dehydrogenase E2 component (dihydrolipoyllysine-residue acetyltransferase): pdhC (AM1192).
3-Methyl-2-oxobutanoic acid => 2-Methylpropanoyl-CoA. 3-Methyl-2-oxobutanoic acid + CoA + NAD+ <=> 2-Methylpropanoyl-CoA + CO2 + NADH + H+ (R01210, EC 1.2.1.25). Catalysed by dihydrolipoyl dehydrogenase: gor, lpdA.
(S)-3-Methyl-2-oxopentanoic acid => (S)-2-Methylbutanoyl-CoA. (S)-3-Methyl-2-oxopentanoic acid + CoA + NAD+ <=> (S)-2-Methylbutanoyl-CoA + CO2 + NADH + H+ (R03171, EC 1.2.1.25). Catalysed by dihydrolipoyl dehydrogenase: gor, lpdA.
Oxaloacetate <=> L-Aspartate. L-Aspartate + 2-Oxoglutarate <=> Oxaloacetate + L-Glutamate (R00355, EC 2.6.1.1). Catalysed by aspartate aminotransferase: aatA.
4-Methyl-2-oxopentanoate => 3-Methylbutanoyl-CoA. 4-Methyl-2-oxopentanoate + CoA + NAD+ <=> 3-Methylbutanoyl-CoA + CO2 + NADH + H+ (R01651, EC 1.2.1.25). Catalysed by dihydrolipoyl dehydrogenase: gor, lpdA.

## Modules complete in this genome
Citrate cycle, first carbon oxidation, oxaloacetate => 2-oxoglutarate (M00010)
Citrate cycle, second carbon oxidation, 2-oxoglutarate => oxaloacetate (M00011)
Pyruvate oxidation, pyruvate => acetyl-CoA (M00307)
